iCB925 (desmondlun/MOST): Cysteine and methionine metabolism
Organism: an organism or community that the file does not name
24 reactions and 30 genes.

reaction | equation | compartment | EC | gene rule | PMID
3SALATA | 3sala + akg + h ⇌ 3snpyr + glu-L | cytoplasm | - | Cbei_4316 or Cbei_4794 | -
CYSTA: Cysteine transaminase | akg + cys-L ⇌ glu-L + mercppyr | cytoplasm | 2.6.1.1, 2.6.1.3 | Cbei_4316 or Cbei_4794 | -
LCYSTAT: L-Cysteate:2-oxoglutarate aminotransferase | Lcyst + akg ⇌ 3spyr + glu-L | cytoplasm | 2.6.1.1 | Cbei_4316 or Cbei_4794 | -
MCLOR | mercplac + nad ⇌ h + mercppyr + nadh | cytoplasm | - | Cbei_2789 or Cbei_4903 | -
AHSAL | achms + trdrd + tsul → ac + h + hcys-L + so3 + trdox | cytoplasm | - | Cbei_0766 or Cbei_3543 | -
CYSTL: Cystathionine b-lyase | hcys-L + nh4 + pyr ⇌ cyst-L + h2o | cytoplasm | 4.4.1.8 | Cbei_0240 or Cbei_0629 | -
HCYSMT: Homocysteine S-methyltransferase | amet + hcys-L → ahcys + h + met-L | cytoplasm | 2.1.1.10 | Cbei_2691 or Cbei_1828 or Cbei_1402 | -
AHC | ahcys + h2o → adn + hcys-L | cytoplasm | 3.3.1.1 | Cbei_2441 | -
HCYSMT2: Homocysteine Methyltransferase | hcys-L + mmet → h + 2 met-L | cytoplasm | 2.1.1.10 | Cbei_2691 or Cbei_1828 or Cbei_1402 | -
METAT: Methionine adenosyltransferase | atp + h2o + met-L → amet + pi + ppi | cytoplasm | 2.5.1.6 | Cbei_0428 or Cbei_4050 | -
METS: Methionine synthase | 5mthf + hcys-L → h + met-L + thf | cytoplasm | 2.1.1.13 | Cbei_3100 or Cbei_1401 or Cbei_1402 | -
MHPGLUT: 5 methyltetrahydropteroyltriglutamate homocysteine S methyltransferase | hcys-L + mhpglu → hpglu + met-L | cytoplasm | 2.1.1.14 | Cbei_2330 or Cbei_2329 | -
AHCYSNS: S-adenosylhomocysteine nucleosidase | ahcys + h2o → ade + rhcys | cytoplasm | 3.2.2.9 | Cbei_4917 | -
RHCCE: S-ribosylhomocysteine cleavage enzyme | rhcys → dhptd + hcys-L | cytoplasm | 4.4.1.21 | Cbei_1237 | -
AHSERL: O acetylhomoserine  thiol  lyase | achms + ch4s → ac + h + met-L | cytoplasm | 2.5.1.49 | Cbei_3543 or Cbei_0766 or Cbei_0609 | -
ASAL | acser + tsul → ac + sulcys | cytoplasm | - | Cbei_0630 or Cbei_4356 | -
CYSDS: Cysteine Desulfhydrase | cys-L + h2o → h2s + nh4 + pyr | cytoplasm | 4.1.99.1 | Cbei_0240 | -
AHSERL2: O acetylhomoserine  thiol  lyase | achms + h2s → ac + h + hcys-L | cytoplasm | 2.5.1.49 | Cbei_0766 or Cbei_3543 or Cbei_0609 or Cbei_0622 | -
METB1: Metb1 (rev) | achms + cys-L → ac + cyst-L + h | cytoplasm | 2.5.1.48 | Cbei_0239 | -
METSOXR2: L-methionine-R-sulfoxide reductase | metsox-S-L + trdrd → h2o + met-L + trdox | cytoplasm | 1.8.4.14 | Cbei_2461 or Cbei_1306 | -
MTAN: Methylthioadenosine nucleosidase | 5mta + h2o → 5mtr + ade | cytoplasm | 3.2.2.16 | Cbei_4917 | -
SERHL: L-Serine hydro-lyase | ser-L → 2amac + h2o | cytoplasm | 4.3.1.17 | Cbei_4498 or Cbei_4499 | -
SHSL1: O-succinylhomoserine lyase (L-cysteine) | cys-L + suchms → cyst-L + h + succ | cytoplasm | 4.2.99.9 | Cbei_0629 or Cbei_0240 or Cbei_0238 | -
SHSL4 | h2o + suchms → 2obut + h + nh4 + succ | cytoplasm | - | Cbei_0629 or Cbei_0240 or Cbei_0239 | -